One subsystem of Automatically generated from KEGG database (SysBioChalmers/RAVEN), a genome-scale metabolic model of an organism or community that the file does not name: 61 reactions.

reaction | equation | compartment | EC | gene rule | PMID
dTTP:alpha-D-glucose-1-phosphate thymidylyltransferase | Glucose-1-phosphate + TTP ⇌ PPi + dTDPglucose | several | 2.7.7.24 | - | -
dTDPglucose 4,6-hydro-lyase | dTDPglucose ⇌ H2O + dTDP-4-oxo-6-deoxy-D-glucose | several | 4.2.1.46 | - | -
dTDP-4-amino-4,6-dideoxy-D-glucose:2-oxoglutarate aminotransferase | 2-Oxoglutarate + dTDP-4-amino-4,6-dideoxy-D-glucose ⇌ L-Glutamate + dTDP-4-oxo-6-deoxy-D-glucose | several | 2.6.1.33 | - | -
dTDP-3-amino-3,6-dideoxy-alpha-D-glucopyranose:2-oxoglutarate aminotransferase | L-Glutamate + dTDP-3-oxo-6-deoxy-alpha-D-glucose ⇌ 2-Oxoglutarate + dTDP-3-amino-3,6-dideoxy-D-glucose | several | 2.6.1.89 | - | -
dTDP-3-amino-3,4,6-trideoxy-D-glucose:2-oxoglutarate aminotransferase | L-Glutamate + dTDP-3-oxo-4,6-dideoxy-alpha-D-glucose ⇌ 2-Oxoglutarate + dTDP-3-amino-3,4,6-trideoxy-alpha-D-glucose | several | 2.6.1.106 | - | -
dTDP-3-amino-2,3,6-trideoxy-4-keto-D-glucose:2-oxoglutarate aminotransferase | L-Glutamate + dTDP-3,4-dioxo-2,6-dideoxy-D-glucose ⇌ 2-Oxoglutarate + dTDP-3-amino-2,3,6-trideoxy-D-threo-hexopyranos-4-ulose | several | 2.6.1.- | - | -
dTDP-4-amino-2,3,4,6-tetradeoxy-D-glucose:2-oxoglutarate aminotransferase | L-Glutamate + dTDP-4-oxo-2,3,6-trideoxy-D-glucose ⇌ 2-Oxoglutarate + dTDP-4-amino-2,3,4,6-tetradeoxy-D-glucose | several | 2.6.1.110 | - | -
dTDP-3-amino-3,6-dideoxy-alpha-D-galactopyranose:2-oxoglutarate aminotransferase | 2-Oxoglutarate + dTDP-3-amino-3,6-dideoxy-alpha-D-galactopyranose ⇌ L-Glutamate + TDP-3-keto-6-deoxy--alphaD-galactose | several | 2.6.1.90 | - | -
dTDP-4-amino-2,4-dideoxy-beta-L-xylose:2-oxoglutarate aminotransferase | 2-Oxoglutarate + C21354 ⇌ L-Glutamate + C21353 | several | 2.6.1.- | - | -
dTDP-4-oxo-2-deoxy-beta-L-xylose:NADP+ oxidoreductase | NADPH + H+ + C21352 ⇌ NADP + C21353 | several | 1.1.1.- | - | -
dTDP-4-dehydro-6-deoxy-alpha-D-glucopyranose:dTDP-3-dehydro-6-deoxy-alpha-D-galactopyranose isomerase | dTDP-4-oxo-6-deoxy-D-glucose ⇌ TDP-3-keto-6-deoxy--alphaD-galactose | several | 5.3.2.3 | - | -
S-adenosyl-L-methionine:dTDP-4-amino-2,3,4,6-tetradeoxy-D-glucose N,N-dimethyltransferase | 2 S-Adenosyl-L-methionine + dTDP-4-amino-2,3,4,6-tetradeoxy-D-glucose ⇌ 2 S-Adenosyl-homocysteine + dTDP-D-forosamine | several | 2.1.1.324 | - | -
S-adenosyl-L-methionine:dTDP-3-amino-3,4,6-trideoxy-alpha-D-glucopyranose 3-N,N-dimethyltransferase | 2 S-Adenosyl-L-methionine + dTDP-3-amino-3,4,6-trideoxy-alpha-D-glucose ⇌ 2 S-Adenosyl-homocysteine + dTDP-alpha-D-desosamine | several | 2.1.1.234 | - | -
S-adenosyl-L-methionine:dTDP-3-amino-3,6-dideoxy-alpha-D-glucopyranose 3-N,N-dimethyltransferase | 2 S-Adenosyl-L-methionine + dTDP-3-amino-3,6-dideoxy-D-glucose ⇌ 2 S-Adenosyl-homocysteine + 2 H+ + dTDP-D-mycaminose | several | 2.1.1.235 | - | -
S-adenosyl-L-methionine:dTDP-4-oxo-2,6-dideoxy-D-allose 3-C-methyltransferase | S-Adenosyl-L-methionine + dTDP-4-oxo-2,6-dideoxy-D-allose ⇌ S-Adenosyl-homocysteine + dTDP-3-methyl-4-oxo-2,6-dideoxy-D-glucose | several | 2.1.1.- | - | -
S-adenosyl-L-methionine:dTDP-3-amino-3,6-dideoxy-alpha-D-galactopyranose 3-N,N-dimethyltransferase | 2 S-Adenosyl-L-methionine + dTDP-3-amino-3,6-dideoxy-alpha-D-galactopyranose ⇌ 2 S-Adenosyl-homocysteine + dTDP-3-dimethylamino-3,6-dideoxy-alpha-D-galactopyranose | several | 2.1.1.236 | - | -
S-adenosyl-L-methionine:dTDP-4-oxo-6-deoxy-D-allose 5-C-methyltransferase | S-Adenosyl-L-methionine + dTDP-4-oxo-6-deoxy-D-allose ⇌ S-Adenosyl-homocysteine + dTDP-4-oxo-5-C-methyl-L-rhamnose | several | 2.1.1.- | - | -
S-adenosyl-L-methionine:dTDP-4-oxo-2,6-dideoxy-L-mannose 3-O-methyltransferase | S-Adenosyl-L-methionine + dTDP-4-oxo-2,6-dideoxy-L-mannose ⇌ S-Adenosyl-homocysteine + C21071 | several | 2.1.1.- | - | -
S-adenosyl-L-methionine:dTDP-3-amino-2,3,6-trideoxy-4-keto-D-glucose 3-N,N-dimethyltransferase | 2 S-Adenosyl-L-methionine + dTDP-3-amino-2,3,6-trideoxy-D-threo-hexopyranos-4-ulose ⇌ 2 S-Adenosyl-homocysteine + C21073 | several | 2.1.1.- | - | -
S-adenosyl-L-methionine:dTDP-L-rhamnose 3'-O-methyltransferase | S-Adenosyl-L-methionine + dTDP-rhamnose ⇌ S-Adenosyl-homocysteine + C21350 | several | 2.1.1.- | - | -
S-adenosyl-L-methionine:dTDP-4-amino-2,4-dideoxy-beta-L-xylose N-methyltransferase | S-Adenosyl-L-methionine + C21354 ⇌ S-Adenosyl-homocysteine + C21355 | several | 2.1.1.- | - | -
dTDP-3-N,N-dimethylamino-2,3,6-trideoxy-4-keto-D-glucose 5-epimerase | C21073 ⇌ C21074 | several | 5.1.3.- | - | -
R11047 | C21074 ⇌ dTDP-L-megosamine | several | - | - | -
R11042 | C21071 ⇌ dTDP-L-oleandrose | several | - | - | -
dTDP-5-dimethyl-L-lyxose:NAD+ 4-oxidoreductase | NADH + H+ + dTDP-4-oxo-5-C-methyl-L-rhamnose ⇌ NAD + dTDP-5-dimethyl-L-lyxose | several | 1.1.1.- | - | -
R11464 | dTDP-4-oxo-5-C-methyl-L-rhamnose ⇌ dTDP-4-amino-4,6-dideoxy-5-C-methyl-L-mannose | several | - | - | -
R11465 | dTDP-4-amino-4,6-dideoxy-5-C-methyl-L-mannose ⇌ dTDP-4-dimethylamino-4,6-dideoxy-5-C-methyl-L-mannose | several | 2.1.1.- | - | -
dTDP-3-methyl-4-oxo-2,6-dideoxy-D-glucose 5-epimerase | dTDP-3-methyl-4-oxo-2,6-dideoxy-D-glucose ⇌ dTDP-3-methyl-4-oxo-2,6-dideoxy-L-glucose | several | 5.1.3.- | - | -
dTDP-L-mycarose:NADP+ 4-oxidoreductase | NADPH + H+ + dTDP-3-methyl-4-oxo-2,6-dideoxy-L-glucose ⇌ NADP + dTDP-beta-L-mycarose | several | 1.1.1.- | - | -
dTDP-4-dehydro-6-deoxy-alpha-D-glucopyranose hydro-lyase (dTDP-2,6-dideoxy-D-glycero-hex-2-enos-4-ulose-forming) | dTDP-4-oxo-6-deoxy-D-glucose ⇌ H2O + dTDP-3,4-dioxo-2,6-dideoxy-D-glucose | several | 4.2.1.159 | - | -
dTDP-4-oxo-2,6-dideoxy-D-glucose:NADP+ 3-oxidoreductase | NADPH + H+ + dTDP-3,4-dioxo-2,6-dideoxy-D-glucose ⇌ NADP + dTDP-4-oxo-2,6-dideoxy-alpha-D-glucose | several | 1.1.1.384 | - | -
dTDP-4-oxo-2,6-dideoxy-D-glucose 3,5-epimerase | dTDP-4-oxo-2,6-dideoxy-alpha-D-glucose ⇌ dTDP-4-oxo-2,6-dideoxy-L-mannose | several | 5.1.3.- | - | -
dTDP-4-oxo-2,6-dideoxy-D-allose 5-epimerase | dTDP-4-oxo-2,6-dideoxy-D-allose ⇌ dTDP-4-oxo-2,6-dideoxy-L-mannose | several | 5.1.3.- | - | -
rxn04296 | NADPH + H+ + dTDP-4-oxo-2,6-dideoxy-L-mannose ⇌ NADP + dTDP-L-olivose | several | - | - | -
dTDP-4-dehydro-2,6-dideoxy-alpha-D-glucose hydro-lyase (dTDP-2,3,6-trideoxy-alpha-D-hexopyranose-forming) | H+ + Reducedferredoxin + dTDP-4-oxo-2,6-dideoxy-alpha-D-glucose ⇌ H2O + Oxidizedferredoxin + dTDP-4-oxo-2,3,6-trideoxy-D-glucose | several | 4.2.1.164 | - | -
dTDP-4-amino-4,6-dideoxy-D-glucose:reduced-ferredoxin:oxygen oxidoreductase | O2 + Reducedferredoxin + dTDP-4-amino-4,6-dideoxy-D-glucose ⇌ H2O + Oxidizedferredoxin + C21348 | several | 1.14.15.- | - | -
rxn04305 | dTDP-3,4-dioxo-2,6-dideoxy-D-glucose ⇌ dTDP + Maltol | several | - | - | -
dTDP-4-oxo-2,6-dideoxy-D-allose:NADP+ 3-oxidoreductase | NADPH + H+ + dTDP-3,4-dioxo-2,6-dideoxy-D-glucose ⇌ NADP + dTDP-4-oxo-2,6-dideoxy-D-allose | several | 1.1.1.- | - | -
R11470 | dTDP-4-oxo-2,6-dideoxy-D-allose ⇌ C21349 | several | - | - | -
R08927 | dTDP-3,4-dioxo-2,6-dideoxy-D-glucose ⇌ dTDP-3-oxo-2,6-dideoxy-D-glucose | several | - | - | -
R08928 | dTDP-3-oxo-2,6-dideoxy-D-glucose ⇌ dTDP-2,6-dideoxy-D-kanosamine | several | - | - | -
R08929 | dTDP-2,6-dideoxy-D-kanosamine ⇌ dTDP-D-angolosamine | several | - | - | -
dTDP-4-keto-6-deoxyglucose reductase | NADP + dTDP-D-fucose ⇌ NADPH + H+ + dTDP-4-oxo-6-deoxy-D-glucose | several | 1.1.1.266 | - | -
dTDP-4-dehydro-6-deoxy-alpha-D-glucopyranose:dTDP-3-dehydro-6-deoxy-alpha-D-glucopyranose isomerase | dTDP-4-oxo-6-deoxy-D-glucose ⇌ dTDP-3-oxo-6-deoxy-alpha-D-glucose | several | 5.3.2.4 | - | -
dTDP-4-dehydro-6-deoxy-alpha-D-glucose 3-epimerase | dTDP-4-oxo-6-deoxy-D-glucose ⇌ dTDP-4-oxo-6-deoxy-D-allose | several | 5.1.3.27 | - | -
dTDP-6-deoxy-alpha-D-allose:NAD+ oxidoreductase | NAD + dTDP-6-deoxy-D-allose ⇌ NADH + H+ + dTDP-4-oxo-6-deoxy-D-allose | several | 1.1.1.364 | - | -
dTDP-6-deoxy-alpha-D-allose:NADP+ oxidoreductase | NADP + dTDP-6-deoxy-D-allose ⇌ NADPH + H+ + dTDP-4-oxo-6-deoxy-D-allose | several | 1.1.1.364 | - | -
dTDP-4-dehydro-6-deoxy-alpha-D-glucose 3,5-epimerase; | dTDP-4-oxo-6-deoxy-D-glucose ⇌ dTDP-4-oxo-L-rhamnose | several | 5.1.3.13 | - | -
dTDP-6-deoxy-L-talose:NADP+ 4-oxidoreductase | NADP + dTDP-6-deoxy-L-talose ⇌ NADPH + H+ + dTDP-4-oxo-L-rhamnose | several | 1.1.1.134, 1.1.1.344 | - | -
dTDP-beta-L-rhamnose:NADP+ 4-oxidoreductase; | NADP + dTDP-rhamnose ⇌ NADPH + H+ + dTDP-4-oxo-L-rhamnose | several | 1.1.1.133 | - | -
dTDP-6-deoxy-beta-L-talose:NAD+ 4-oxidoreductase | NAD + dTDP-6-deoxy-L-talose ⇌ NADH + H+ + dTDP-4-oxo-L-rhamnose | several | 1.1.1.339, 1.1.1.344 | - | -
dTDP-6-deoxy-L-mannose:NADP+ 4-oxidoreductase (3,5-epimerizing) | NADP + dTDP-rhamnose ⇌ NADPH + H+ + dTDP-4-oxo-6-deoxy-D-glucose | several | 1.1.1.- | - | -
dTDP-glucose:NAD+ 6-oxidoreductase | H2O + 2 NAD + dTDPglucose ⇌ 2 NADH + 2 H+ + dTDP-D-glucuronate | several | 1.1.1.- | - | -
dTDP-D-glucuronate:NAD+ oxidoreductase (decarboxylating) | NAD + dTDP-D-glucuronate ⇌ NADH + CO2 + H+ + C21351 | several | 1.1.1.- | - | -
dTDP-4-oxo-alpha-D-xylose hydro-lyase (dTDP-4-oxo-2-deoxy-alpha-D-pentos-2-ene-forming) | C21351 ⇌ H2O + C21352 | several | 4.2.1.- | - | -
R11466 | C21351 ⇌ C21362 | several | 2.1.1.- | - | -
R11467 | C21362 ⇌ C21363 | several | - | - | -
dTDP-4-amino-4,6-dideoxy-D-glucose ammonia-lyase (dTDP-3-oxo-4,6-dideoxy-D-glucose-forming) | S-Adenosyl-L-methionine + AH2 + dTDP-4-amino-4,6-dideoxy-D-glucose ⇌ NH3 + A + L-Methionine + 5'-Deoxyadenosine + dTDP-3-oxo-4,6-dideoxy-alpha-D-glucose | several | 4.3.1.30 | - | -
acetyl-CoA:dTDP-3-amino-3,6-dideoxy-alpha-D-galactopyranose 3-N-acetyltransferase | Acetyl-CoA + dTDP-3-amino-3,6-dideoxy-alpha-D-galactopyranose ⇌ CoA + dTDP-3-N-acetyl-alpha-D-fucosamine | several | 2.3.1.197 | - | -
dTDP-6-deoxy-beta-L-talose 4-epimerase | dTDP-6-deoxy-L-talose ⇌ dTDP-rhamnose | several | 5.1.3.25 | - | -
dTDP-alpha-D-fucopyranose furanomutase | dTDP-D-fucose ⇌ dTDP-alpha-D-Fucf(2-) | several | 5.4.99.59 | - | -

Subsystem: Polyketide sugar unit biosynthesis